# Chloroalkane and chloroalkene degradation - Dactylosporangium vinaceum NRRL B-16293
KEGG pathway dmat00625
Organism: Dactylosporangium vinaceum NRRL B-16293 (Prokaryotes > Bacteria > Actinomycetota > Dactylosporangium)
Genes are placed on KEGG's reference pathway by orthology. The organism may not use every step.
Class: Metabolism > Xenobiotics biodegradation and metabolism

[Reactions]
* Formaldehyde => Formate. Formaldehyde + NAD+ + H2O <=> Formate + NADH + H+ (R00604, EC 1.2.1.46). Catalysed by glutathione-independent formaldehyde dehydrogenase: Dmats_24245, Dmats_33045.
* Chloroacetaldehyde => Chloroacetic acid. Chloroacetaldehyde + NAD+ + H2O <=> Chloroacetic acid + NADH + H+ (R05286, EC 1.2.1.3). Catalysed by aldehyde dehydrogenase (NAD+): Dmats_04350, Dmats_37415.
* Chloroacetic acid => Glycolate. Chloroacetic acid + H2O <=> Glycolate + Hydrochloric acid (R05287, EC 3.8.1.3). Catalysed by haloacetate dehalogenase: Dmats_25525, Dmats_26680, Dmats_39750.
* trans-3-Chloro-2-propene-1-ol => trans-3-Chloroallyl aldehyde. trans-3-Chloro-2-propene-1-ol + NAD+ <=> trans-3-Chloroallyl aldehyde + NADH + H+ (R05233, EC 1.1.1.1). Catalysed by S-(hydroxymethyl)glutathione dehydrogenase / alcohol dehydrogenase: Dmats_37420; acetaldehyde dehydrogenase / alcohol dehydrogenase: adhE (Dmats_19025).
* trans-3-Chloroallyl aldehyde => trans-3-Chloroacrylic acid. trans-3-Chloroallyl aldehyde + H2O <=> trans-3-Chloroacrylic acid + 2 H+ (R05237, EC 1.2.1.3). Catalysed by aldehyde dehydrogenase (NAD+): Dmats_04350, Dmats_37415.
* cis-3-Chloro-2-propene-1-ol => cis-3-Chloroallyl aldehyde. cis-3-Chloro-2-propene-1-ol + NAD+ <=> cis-3-Chloroallyl aldehyde + NADH + H+ (R05234, EC 1.1.1.1). Catalysed by S-(hydroxymethyl)glutathione dehydrogenase / alcohol dehydrogenase: Dmats_37420; acetaldehyde dehydrogenase / alcohol dehydrogenase: adhE.
* cis-3-Chloroallyl aldehyde => cis-3-Chloroacrylic acid. cis-3-Chloroallyl aldehyde + H2O <=> cis-3-Chloroacrylic acid + 2 H+ (R05238, EC 1.2.1.3). Catalysed by aldehyde dehydrogenase (NAD+): Dmats_04350, Dmats_37415.
